AGORA2 Escherichia coli O111 H8 str CVM9634: NAD metabolism
Organism: Escherichia coli O111 H8 str CVM9634
18 reactions and 16 genes.

- L-aspartate + H2O + O2 => Hydrogen peroxide + Ammonium + Oxaloacetate in the cytosol. L-aspartate oxidase (EC 1.4.3.16), encoded by BC62_RS14770.
- L-aspartate + Fumarate => H+ + Iminoaspartate + Succinate in the cytosol. L-aspartate oxidase (EC 1.4.3.16), no gene assigned.
- Dihydroxyacetone phosphate + Iminoaspartate => 2 H2O + phosphate + quinolinate(2-) in the cytosol. quinolinate synthase (EC 4.1.99.-), encoded by 1165944.3.4913.peg.
- 2 H+ + 5-Phospho-alpha-D-ribose 1-diphosphate + quinolinate(2-) => CO2 + Nicotinate D-ribonucleotide + Diphosphate in the cytosol. Nicotinate-Nucleotide Diphosphorylase (Carboxylating) (EC 2.4.2.19), encoded by 1165944.3.101.peg.
- ATP + H+ + Nicotinate D-ribonucleotide => Deamino-NAD+ + Diphosphate in the cytosol. Nicotinate-Nucleotide Adenylyltransferase (EC 2.7.7.1, 2.7.7.18), encoded by 1165944.3.715.peg.
- ATP + Deamino-NAD+ + Ammonium => AMP + H+ + NAD+ + Diphosphate in the cytosol. NAD synthase (nh3) (EC 6.3.1.5, 6.3.5.1), encoded by 1165944.3.362.peg.
- 5,6-Dimethylbenzimidazole + Nicotinate D-ribonucleotide => N1-(5-Phospho-alpha-D-ribosyl)-5,6-dimethylbenzimidazole + H+ + Nicotinate in the cytosol. Nicotinate-nucleotide dimethylbenzimidazole phosphoribosyltransferase (EC 2.4.2.21), encoded by BC62_RS28560.
- H+ + Nicotinate + 5-Phospho-alpha-D-ribose 1-diphosphate => Nicotinate D-ribonucleotide + Diphosphate in the cytosol. NAPRTase (EC 2.4.2.11), encoded by BC62_RS27840.
- H2O + Nicotinate D-ribonucleotide => Nicotinate D-ribonucleoside + phosphate in the cytosol. Nicotinate D-Ribonucleotide Phosphohydrolase (EC 3.1.3.-, 3.1.3.5), encoded by BC62_RS24295.
- H+ + Nicotinate + alpha-D-Ribose 1-phosphate <=> Nicotinate D-ribonucleoside + phosphate in the cytosol. nucleotide phosphatase (EC 2.4.2.1), encoded by BC62_RS01415.
- L-aspartate + O2 => Hydrogen peroxide + H+ + Iminoaspartate in the cytosol. L-aspartate oxidase (EC 1.4.3.16), encoded by 1165944.3.2812.peg.
- ATP + NAD+ => ADP + H+ + NADP+ in the cytosol. NAD Kinase (EC 2.7.1.23), encoded by BC62_RS28330.
- dTTP + NAD+ => dTDP + H+ + NADP+ in the cytosol. NAD kinase (dTTP) (EC 2.7.1.23), encoded by BC62_RS28330.
- ATP + H+ + NMN => NAD+ + Diphosphate in the cytosol. nicotinamide-nucleotide adenylyltransferase (EC 2.7.7.1, 2.7.7.18), encoded by BC62_RS01385.
- ADP + H+ + NMN => ATP + N-Ribosylnicotinamide in the cytosol. NMN phosphatase (EC 3.1.3.2), encoded by BC62_RS01385.
- phosphate + N-Ribosylnicotinamide <=> H+ + Nicotinamide + alpha-D-Ribose 1-phosphate in the cytosol. Purine-Nucleoside Phosphorylase (EC 2.4.2.-, 2.4.2.1), encoded by BC62_RS01415.
- H2O + Nicotinamide => Nicotinate + Ammonium in the cytosol. nicotinamidase (EC 3.5.1.19), encoded by BC62_RS01955.
- NAD+ + NADPH <=> NADH + NADP+ in the cytosol. NAD(P) transhydrogenase (B-specific) (EC 1.6.1.1), encoded by BC62_RS21510 or BC62_RS26975 or BC62_RS26980.

Genes: BC62_RS14770, 1165944.3.2812.peg, BC62_RS28330, 1165944.3.362.peg, BC62_RS27840, BC62_RS01385, BC62_RS01955, 1165944.3.715.peg, BC62_RS28560, 1165944.3.101.peg, BC62_RS01415, BC62_RS24295, 1165944.3.4913.peg, BC62_RS21510, BC62_RS26975, BC62_RS26980